EMBL GEMs Acholeplasma modicum ATCC 29102: Lipopolysaccharide Biosynthesis / Recycling
Organism: Acholeplasma modicum ATCC 29102
18 reactions and 2 genes.
The model file names no subsystems; reactions are grouped by the subsystem or pathway that their identifiers have in BiGG, VMH, KEGG or MetaCyc, so a group may be only a fragment of its pathway.

1. 3-deoxy -D-manno-octulosonic -acid 8-phosphate synthase, EC 2.5.1.55
   D-Arabinose 5-phosphate + H2O + Phosphoenolpyruvate → 3-Deoxy-D-manno-octulosonate 8-phosphate + Phosphate  (cytosol)

2. 3-deoxy-manno-octulosonate-8-phosphatase, EC 3.1.3.45
   H2O + 3-Deoxy-D-manno-octulosonate 8-phosphate → 3-Deoxy-D-manno-2-octulosonate + Phosphate  (cytosol)

3. Galactosyltransferase LPS O antigen biosynthesis
   Undecaprenyl phosphate + UDPgalactose → UMP + Undecaprenyl-diphosphate-galactose  (cytosol)

4. Rhamnosyl transferase LPS O antigen biosynthesis
   DTDP-L-rhamnose + Undecaprenyl-diphosphate-galactose → DTDP + H+ + Undecaprenyl-diphosphate-galactose-rhamnose  (cytosol)

5. Mannosyl transferase LPS O antigen biosynthesis
   GDP-D-mannose + Undecaprenyl-diphosphate-galactose-rhamnose → GDP + H+ + Undecaprenyl-diphosphate-galactose-rhamnose-mannose  (cytosol)

6. Abequosyl transferase LPS O antigen biosynthesis
   Undecaprenyl-diphosphate-galactose-rhamnose-mannose + CDP-abequose → CDP + H+ + Undecaprenyl diphosphate galactose-rhamnose-mannose-abequose  (cytosol)

7. UDP-N-acetylglucosamine acyltransferase, EC 2.3.1.129
   (R)-3-Hydroxytetradecanoyl-[acyl-carrier protein] + UDP-N-acetyl-D-glucosamine ⇌ Acyl carrier protein + UDP-3-O-(3-hydroxytetradecanoyl)-N-acetylglucosamine  (cytosol)

8. UDP-3-O-acetylglucosamine deacetylase, EC 3.5.1.108
   H2O + UDP-3-O-(3-hydroxytetradecanoyl)-N-acetylglucosamine → Acetate + UDP-3-O-(3-hydroxytetradecanoyl)-D-glucosamine  (cytosol)

9. UDP-3-O-(3-hydroxymyristoyl)glucosamine acyltransferase, EC 2.3.1.191
   (R)-3-Hydroxytetradecanoyl-[acyl-carrier protein] + UDP-3-O-(3-hydroxytetradecanoyl)-D-glucosamine → Acyl carrier protein + H+ + UDP-2,3-bis(3-hydroxytetradecanoyl)glucosamine  (cytosol)

10. Lipid A disaccaride synthase, EC 2.4.1.182
   2,3-Bis(3-hydroxytetradecanoyl)-beta-D-glucosaminyl 1-phosphate + UDP-2,3-bis(3-hydroxytetradecanoyl)glucosamine → H+ + Lipid A Disaccharide + UDP  (cytosol)

11. Tetraacyldisaccharide 4'kinase, EC 2.7.1.130
   ATP + Lipid A Disaccharide → ADP + H+ + 2,3,2'3'-Tetrakis(beta-hydroxymyristoyl)-D-glucosaminyl-1,6-beta-D-glucosamine 1,4'-bisphosphate  (cytosol)

12. 3-deoxy-D-manno-octulosonic acid transferase, EC 2.4.99.12
   CMP-3-deoxy-D-manno-octulosonate + 2,3,2'3'-Tetrakis(beta-hydroxymyristoyl)-D-glucosaminyl-1,6-beta-D-glucosamine 1,4'-bisphosphate → CMP + H+ + KDO-lipid IV(A)  (cytosol)

13. 3-deoxy-D-manno-octulosonic acid transferase, EC 2.4.99.13
   CMP-3-deoxy-D-manno-octulosonate + KDO-lipid IV(A) → CMP + H+ + KDO(2)-lipid IV(A)  (cytosol)

14. Endotoxin Synthesis (palmitoleoyl ACP)
   Cis-hexadec-9-enoyl-[acyl-carrier protein] (n-C16:1) + KDO(2)-lipid IV(A) → Acyl carrier protein + KDO(2)-lipid IV(A) with palmitoleoyl  (cytosol)

15. Endotoxin Synthesis (myristoyl transferase)
   KDO(2)-lipid IV(A) with palmitoleoyl + Myristoyl-ACP (n-C14:0ACP) → Acyl carrier protein + Cold adapted KDO(2)-lipid (A)  (cytosol)

16. Lipid (cold) A transport via ABC system (periplasm)
   ATP [cytosol] + H2O [cytosol] + Cold adapted KDO(2)-lipid (A) [cytosol] → ADP [cytosol] + H+ [cytosol] + Phosphate [cytosol] + Cold adapted KDO(2)-lipid (A) [periplasm]
   Genes: WP_035344794.1 or WP_035345051.1

17. Cold lipid A transport via vector (periplasm to extracellular)
   Cold adapted KDO(2)-lipid (A) [periplasm] → Cold adapted KDO(2)-lipid (A) [extracellular space]

18. UDP-sugar hydrolase, EC 3.6.1.54
   H2O + UDP-2,3-bis(3-hydroxytetradecanoyl)glucosamine → 2 H+ + 2,3-Bis(3-hydroxytetradecanoyl)-beta-D-glucosaminyl 1-phosphate + UMP  (cytosol)

Genes: WP_035344794.1, WP_035345051.1